agita_genomic (mishakula-group/Dechloromonas_agitata_GSM): L-ornithine degradation II (Stickland reaction)
Organism: an organism or community that the file does not name
6 reactions and 1 gene.

1. glutamine racemase, EC 5.1.1.10, 5.1.1.1
   L-Glutamine-c0 <-> D-Glutamine  (cytosol)
   Genes: NZ_KI912532_1_2564372_2565454

2. serine racemase, EC 5.1.1.10, 5.1.1.1
   L-Serine-c0 <-> D-Serine-c0  (cytosol)
   Genes: NZ_KI912532_1_2564372_2565454

3. ornithine racemase, EC 5.1.1.10, 5.1.1.1
   Ornithine-c0 <-> D-Ornithine-c0  (cytosol)
   Genes: NZ_KI912532_1_2564372_2565454

4. 2-Amino-3-mercaptopropionic acid racemase, EC 5.1.1.10, 5.1.1.1
   L-Cysteine-c0 <-> D-Cysteine-c0  (cytosol)
   Genes: NZ_KI912532_1_2564372_2565454

5. Carbamoyl-phosphate:L-ornithine carbamoyltransferase, EC 2.1.3.3
   Carbamoylphosphate-c0 + Ornithine-c0 -> Phosphate-c0 + H+-c0 + Citrulline-c0  (cytosol)

6. amino-acid racemase, EC 5.1.1.10, 5.1.1.1
   L-Amino acid <-> D-Amino acid  (cytosol)
   Genes: NZ_KI912532_1_2564372_2565454